One subsystem of Novosphingobium aricivorans DSM 12444 (complicatedZ/CGP), a genome-scale metabolic model of Novosphingobium aromaticivorans DSM 12444: 4 reactions and 10 genes.

- 4-Aminobutanal + H2O + NAD+ => 4-Aminobutanoate + 2 H+ + NADH in the cytosol. Aminobutyraldehyde Dehydrogenase (EC 1.2.1.-, 1.2.1.19, 1.2.1.3), encoded by SARO_RS14895 or SARO_RS13905 or SARO_RS19370 or SARO_RS05980 or SARO_RS12605 or SARO_RS14550 or SARO_RS17185 or SARO_RS14210 or SARO_RS17045 or SARO_RS13105. Rhea 19108; KEGG R02549; MetaNetX MNXR95191.
- 4-Aminobutanal + H2O + NADP+ <=> 4-Aminobutanoate + 2 H+ + NADPH in the cytosol. 4-Aminobutyraldehyde:nad[c]+ oxidoreductase (EC 1.2.1.3), encoded by SARO_RS13905 or SARO_RS19370 or SARO_RS14895 or SARO_RS14210 or SARO_RS17185 or SARO_RS14550 or SARO_RS05980 or SARO_RS12605 or SARO_RS13105 or SARO_RS17045. MetaNetX MNXR14923.
- L-aspartate + H+ => beta-alanine + CO2 in the cytosol. Aspartate 1-Decarboxylase (EC 4.1.1.11, 4.1.1.15), no gene assigned. Rhea 19500; KEGG R00489; MetaNetX MNXR96077.
- beta-Aminopropion aldehyde + H2O + NAD+ => beta-alanine + 2 H+ + NADH in the cytosol. Beta-Aminopropion Aldehyde:NAD+ Oxidoreductase, encoded by SARO_RS14210 or SARO_RS17185 or SARO_RS14550 or SARO_RS05980 or SARO_RS12605 or SARO_RS13105 or SARO_RS17045 or SARO_RS19370 or SARO_RS13905 or SARO_RS14895. MetaNetX MNXR95891.

Genes: SARO_RS14895, SARO_RS13905, SARO_RS19370, SARO_RS05980, SARO_RS12605, SARO_RS14550, SARO_RS17185, SARO_RS14210, SARO_RS17045, SARO_RS13105

Subsystem: Beta-alanine metabolism